Reactions with no subsystem in an organism or community that the file does not name (part 1 of 2)
Subsystem of Skeletal Muscle ['T3(81400)'] (ACabbia/tissueModels-distance), a genome-scale metabolic model of an organism or community that the file does not name. It holds 243 reactions and 181 genes.

1. N-Acetylneuraminate lyase (reversible)
   N-acetylneuraminate ⇌ aldehydo-N-acetyl-D-mannosamine + pyruvate  (cytoplasm)

2. L-Serine:pyruvate aminotransferase Glycine, serine and threonine metabolism EC:2.6.1.51
   pyruvate + L-serine → L-alanine + 3-hydroxypyruvate  (cytoplasm)
   Genes: HGNC:341

3. adenylosuccinate lyase
   N(6)-(1,2-dicarboxylatoethyl)-AMP(4-) → AMP(2-) + fumarate(2-)  (cytoplasm)
   Genes: HGNC:291

4. Propinol adenylate:CoA ligase (AMP-forming) Propanoate metabolism EC:6.2.1.17 EC:6.2.1.1
   Propinol adenylate + coenzyme A(4-) ⇌ AMP(2-) + 2 H+ + propionyl-CoA(4-)  (cytoplasm)
   Genes: HGNC:15814 or HGNC:16091 or HGNC:24723

5. EC:6.2.1.3
   ATP(4-) + coenzyme A(4-) + palmitoleate ⇌ palmitoleoyl-CoA(4-) + AMP(2-) + diphosphate(3-)  (cytoplasm)

6. Palmitoyl-CoA:L-carnitine O-palmitoyltransferase Fatty acid metabolism EC:2.3.1.21
   palmitoleoyl-CoA(4-) + (R)-carnitine ⇌ coenzyme A(4-) + O-palmitoleoylcarnitine  (cytoplasm)

7. R group phosphotase 3
   fatty acid anion + ATP(4-) + coenzyme A(4-) + 4 H+ → fatty acyl-CoA + AMP(2-) + diphosphate(3-)  (cytoplasm)

8. RE3160
   ATP(4-) + coenzyme A(4-) + (6Z,9Z,12Z,15Z,18Z)-tetracosapentaenoate ⇌ AMP(2-) + diphosphate(3-) + (6Z,9Z,12Z,15Z,18Z)-tetracosapentaenoyl-CoA(4-)  (cytoplasm)

9. nicotinamide-nucleotide adenylyltransferase
   ATP(4-) + H+ + NMN(-) ⇌ NAD(1-) + diphosphate(3-)  (cytoplasm)
   Genes: HGNC:16789 or HGNC:20989

10. alcohol dehydrogenase (L-1,2-propanediol)
   (S)-propane-1,2-diol + NAD(1-) → H+ + (S)-lactaldehyde + NADH(2-)  (cytoplasm)
   Genes: HGNC:16354 or (HGNC:249 and HGNC:250) or (HGNC:249 and HGNC:251) or HGNC:249 or (HGNC:250 and HGNC:251) or HGNC:250 or HGNC:251 or HGNC:252 or HGNC:253 or HGNC:255 or HGNC:256 or HGNC:28697

11. Propane-1,2-diol:NAD+ 1-oxidoreductase
   H+ + (R)-lactaldehyde + NADH(2-) → (R)-propane-1,2-diol + NAD(1-)  (cytoplasm)
   Genes: HGNC:381

12. alcohol dehydrogenase, forward rxn (ethanol -> acetaldehyde)
   ethanol + NAD(1-) → acetaldehyde + H+ + NADH(2-)  (cytoplasm)
   Genes: HGNC:16354 or (HGNC:249 and HGNC:250) or (HGNC:249 and HGNC:251) or HGNC:249 or (HGNC:250 and HGNC:251) or HGNC:250 or HGNC:251 or HGNC:252 or HGNC:253 or HGNC:255 or HGNC:256 or HGNC:28697

13. Thioredoxin (ubiquinone 10) reductase (NADH)
   H+ + NADH(2-) + coenzyme Q10 → NAD(1-) + ubiquinol-10  (cytoplasm)
   Genes: HGNC:12437

14. glutathione:NAD+ oxidoreductase Glutamate metabolism EC:1.8.1.7
   2 glutathionate(1-) + NAD(1-) ⇌ glutathione disulfide(2-) + H+ + NADH(2-)  (cytoplasm)
   Genes: HGNC:4623

15. glutathione oxidoreductase
   glutathione disulfide(2-) + H+ + NADPH(4-) → 2 glutathionate(1-) + NADP(3-)  (cytoplasm)
   Genes: HGNC:4623

16. gamma-glutamyltranspeptidase Glutathione metabolism EC:3.4.11.4
   glutathionate(1-) + H2O ⇌ L-cysteinylglycine + L-glutamate(1-)  (cytoplasm)
   Genes: HGNC:4250 or HGNC:4251 or HGNC:4260 or HGNC:26891 or HGNC:4259 or HGNC:16437 or HGNC:18596 or HGNC:33426

17. 3-Methoxy-4-hydroxyphenylglycolaldehyde:NADP+ oxidoreductase
   3-Methoxy-4-hydroxyphenylglycolaldehyde + H2O + NADP(3-) → vanillylmandelate + 2 H+ + NADPH(4-)  (cytoplasm)
   Genes: HGNC:405 or HGNC:409 or HGNC:410 or HGNC:411

18. Thioredoxin (ubiquinone 10) reductase (NADPH)
   H+ + NADPH(4-) + coenzyme Q10 → NADP(3-) + ubiquinol-10  (cytoplasm)
   Genes: HGNC:12437

19. alcohol dehydrogenase (ethanol, NADP), forward reaction
   ethanol + NADP(3-) → acetaldehyde + H+ + NADPH(4-)  (cytoplasm)
   Genes: HGNC:380

20. cytidine monophospho-N-acetylneuraminic acid hydroxylase  EC:1.14.18.2
   CMP-N-acetyl-beta-neuraminate(2-) + H+ + NADPH(4-) + dioxygen ⇌ CMP-N-glycoloyl-beta-neuraminate(2-) + H2O + NADP(3-)  (cytoplasm)

21. CMP-N-acetylneuraminate,ferrocytochrome-b5:oxygen oxidoreductase (N-acetyl-hydroxylating) Aminosugars metabolism EC:1.14.18.2
   CMP-N-acetyl-beta-neuraminate(2-) + H+ + NADH(2-) + dioxygen ⇌ CMP-N-glycoloyl-beta-neuraminate(2-) + H2O + NAD(1-)  (cytoplasm)

22. CTP:N-acylneuraminate cytidylyltransferase Aminosugars metabolism EC:2.7.7.43
   N-glycoloylneuraminate + CTP(4-) ⇌ CMP-N-glycoloyl-beta-neuraminate(2-) + diphosphate(3-)  (cytoplasm)
   Genes: HGNC:18290

23. N-acetylneuraminate,ferrocytochrome-b5:oxygen oxidoreductase (N-acetyl-hydroxylating) Aminosugars metabolism EC:1.14.18.2
   3 N-acetylneuraminate + H2O + NAD(1-) + dioxygen ⇌ 3 N-glycoloylneuraminate + H+ + NADH(2-)  (cytoplasm)

24. (S)-Methylmalonate semialdehyde:NAD+ oxidoreductase Valine, leucine and isoleucine degradation EC:1.2.1.3
   2-methyl-3-oxopropanoate + H2O + NAD(1-) ⇌ methylmalonic acid + 2 H+ + NADH(2-)  (cytoplasm)
   Genes: HGNC:403 or HGNC:404 or HGNC:407 or HGNC:412 or HGNC:877

25. 5-Hydroxyindoleacetaldehyde:NAD+ oxidoreductase Tryptophan metabolism EC:1.2.1.3
   (5-hydroxyindol-3-yl)acetaldehyde + H2O + NAD(1-) ⇌ (5-hydroxyindol-3-yl)acetic acid + 2 H+ + NADH(2-)  (cytoplasm)
   Genes: HGNC:403 or HGNC:407 or HGNC:412 or HGNC:877

26. S-(hydroxymethyl)glutathione dehydrogenase Methane metabolism EC:1.1.1.284
   S-(hydroxymethyl)glutathione(1-) + NAD(1-) ⇌ S-formylglutathionate(1-) + H+ + NADH(2-)  (cytoplasm)
   Genes: HGNC:253

27. RE3347
   FAD + H+ + NADH(2-) ⇌ FADH2(2-) + NAD(1-)  (cytoplasm)

28. Isocitrate:NADP+ oxidoreductase (decarboxylating) Citrate cycle (TCA cycle) EC:1.1.1.42
   isocitrate(3-) + NADP(3-) ⇌ oxalatosuccinate(3-) + H+ + NADPH(4-)  (cytoplasm)
   Genes: HGNC:5382

29. Oxalosuccinate:NADP+ oxidoreductase (decarboxylating) Citrate cycle (TCA cycle) EC:1.1.1.42
   oxalatosuccinate(3-) + H+ → 2-oxoglutarate(2-) + CO2  (cytoplasm)
   Genes: HGNC:5382

30. Aldehyde:NADP+ oxidoreductase Phenylalanine metabolism EC:1.2.1.5
   H2O + NADP(3-) + phenylacetaldehyde ⇌ 2 H+ + NADPH(4-) + phenylacetate  (cytoplasm)
   Genes: HGNC:405 or HGNC:409 or HGNC:410 or HGNC:411

31. trans-4-Hydroxy-L-proline:NADP+ 5-oxidoreductase Arginine and proline metabolism EC:1.5.1.2
   trans-4-hydroxy-L-proline + NADP(3-) ⇌ (3R,5S)-1-pyrroline-3-hydroxy-5-carboxylic acid + 2 H+ + NADPH(4-)  (cytoplasm)
   Genes: HGNC:30262 or HGNC:9721

32. RE0383
   L-gulonate + NADP(3-) ⇌ D-glucuronate + H+ + NADPH(4-)  (cytoplasm)
   Genes: HGNC:380

33. Hydroxymethylglutaryl CoA reductase (ir) in cytosol
   2 H+ + (3S)-3-hydroxy-3-methylglutaryl-CoA + 2 NADPH(4-) → coenzyme A(4-) + (R)-mevalonate + 2 NADP(3-)  (cytoplasm)
   Genes: HGNC:5006

34. fatty-acid--CoA ligase (octanoate, n-C8:0)
   ATP(4-) + coenzyme A(4-) + octanoate → AMP(2-) + octanoyl-CoA(4-) + diphosphate(3-)  (cytoplasm)
   Genes: HGNC:3570

35. Acetyl adenylate:CoA ligase (AMP-forming) Pyruvate metabolism EC:6.2.1.1
   5'-acetylphosphoadenosine + coenzyme A(4-) → acetyl-CoA(4-) + AMP(2-) + H+  (cytoplasm)
   Genes: HGNC:15814

36. acetyl-CoA hydrolase
   acetyl-CoA(4-) + H2O → acetate + coenzyme A(4-) + H+  (cytoplasm)
   Genes: HGNC:24436

37. Acetate:CoA ligase (AMP-forming) Pyruvate metabolism EC:6.2.1.1
   acetate + ATP(4-) + H+ → 5'-acetylphosphoadenosine + diphosphate(3-)  (cytoplasm)
   Genes: HGNC:15814 or HGNC:16091

38. RE3245
   H2O + oleoyl-CoA(4-) ⇌ coenzyme A(4-) + H+ + oleate  (cytoplasm)

39. fatty-acid--CoA ligase (decanoate, n-C10:0)
   ATP(4-) + coenzyme A(4-) + decanoate → AMP(2-) + decanoyl-CoA(4-) + diphosphate(3-)  (cytoplasm)

40. fatty-acid--CoA ligase (dodecanoate, n-C12:0)
   ATP(4-) + coenzyme A(4-) + dodecanoate → AMP(2-) + lauroyl-CoA(4-) + diphosphate(3-)  (cytoplasm)

41. Hydroxymethylglutaryl CoA synthase (ir)
   acetoacetyl-CoA(4-) + acetyl-CoA(4-) + H2O → coenzyme A(4-) + H+ + (3S)-3-hydroxy-3-methylglutaryl-CoA  (cytoplasm)
   Genes: HGNC:5007

42. steroyl-CoA,hydrogen-donor:oxygen oxidoreductase Polyunsaturated fatty acid biosynthesis EC:1.14.19.1
   2 Ferrocytochrome b5 + dioxygen + palmitoyl-CoA(4-) ⇌ palmitoleoyl-CoA(4-) + 2 ferricytochrome b5 + 2 H2O  (cytoplasm)
   Genes: HGNC:10571 or HGNC:21088

43. steroyl-CoA,hydrogen-donor:oxygen oxidoreductase Polyunsaturated fatty acid biosynthesis EC:1.14.19.1
   2 Ferrocytochrome b5 + dioxygen + stearoyl-CoA(4-) ⇌ 2 ferricytochrome b5 + 2 H2O + oleoyl-CoA(4-)  (cytoplasm)
   Genes: HGNC:10571 or HGNC:21088

44. cytidylate kinase (dCMP)
   CTP(4-) + dCMP(2-) ⇌ CDP(3-) + dCDP(3-)  (cytoplasm)
   Genes: HGNC:18170

45. cytidylate kinase (CMP,CTP)
   CMP(2-) + CTP(4-) ⇌ 2 CDP(3-)  (cytoplasm)
   Genes: HGNC:18170

46. formate-tetrahydrofolate ligase, mitochondrial
   ATP(4-) + formate + (6S)-5,6,7,8-tetrahydrofolate(2-) → 10-formyltetrahydrofolate(2-) + ADP(3-) + phosphate  (mitochondrion)
   Genes: HGNC:21055 or HGNC:7432

47. carboxylic acid dissociation
   CO2 + H2O ⇌ H+ + hydrogencarbonate  (mitochondrion)
   Genes: HGNC:1377 or HGNC:1378

48. Acetyl-Coa carboxylase, beta isoform
   acetyl-CoA(4-) + ATP(4-) + hydrogencarbonate → ADP(3-) + H+ + malonyl-CoA(5-) + phosphate  (mitochondrion)
   Genes: HGNC:85

49. inorganic diphosphatase, endoplasmic reticulum, EC 3.6.1.1
   H2O + diphosphate(3-) → H+ + 2 phosphate  (endoplasmic reticulum)
   Genes: HGNC:24861 or HGNC:28906 or HGNC:4056

50. UDP-N-acetyl-D-glucosamine 2-epimerase (Hydrolysis)
   H2O + UDP-N-acetyl-alpha-D-glucosamine(2-) → aldehydo-N-acetyl-D-mannosamine + H+ + UDP(3-)  (cytoplasm)
   Genes: HGNC:23657

51. Fe(II):oxygen oxidoreductase Porphyrin and chlorophyll metabolism EC:1.16.3.1
   4 iron(2+) + 4 H+ + dioxygen → 4 iron(3+) + 2 H2O  (extracellular space)
   Genes: HGNC:17345 or (HGNC:2295 and HGNC:3976 and HGNC:3999) or HGNC:2295

52. glutathione:NAD+ oxidoreductase Glutamate metabolism EC:1.8.1.7
   2 glutathionate(1-) + NAD(1-) ⇌ glutathione disulfide(2-) + H+ + NADH(2-)  (mitochondrion)
   Genes: HGNC:4623

53. glutamate dehydrogenase (NAD) (mitochondrial)
   L-glutamate(1-) + H2O + NAD(1-) ⇌ 2-oxoglutarate(2-) + H+ + NADH(2-) + ammonium  (mitochondrion)
   Genes: HGNC:4335 or HGNC:4336

54. Isocitrate dehydrogenase (NADP+)
   isocitrate(3-) + NADP(3-) ⇌ 2-oxoglutarate(2-) + CO2 + NADPH(4-)  (mitochondrion)
   Genes: HGNC:5383

55. tyrosine transaminase, mitochondrial
   2-oxoglutarate(2-) + L-tyrosine ⇌ 3-(4-hydroxyphenyl)pyruvate + L-glutamate(1-)  (mitochondrion)
   Genes: HGNC:11573 or HGNC:4433

56. valine transaminase, mitochondiral
   2-oxoglutarate(2-) + L-valine ⇌ 3-methyl-2-oxobutanoate + L-glutamate(1-)  (mitochondrion)
   Genes: HGNC:977

57. L-Alanine:2-oxoglutarate aminotransferase Glutamate metabolism / Alanine and aspartate metabolism EC:2.6.1.2
   2-oxoglutarate(2-) + L-alanine ⇌ L-glutamate(1-) + pyruvate  (mitochondrion)
   Genes: HGNC:18062 or HGNC:4552

58. RE1233
   L-kynurenine + 2-oxoglutarate(2-) ⇌ L-glutamate(1-) + H2O + kynurenate  (mitochondrion)
   Genes: HGNC:17929 or HGNC:33238

59. pyruvate:[dihydrolipoyllysine-residue acetyltransferase]-lipoyllysine 2-oxidoreductase (decarboxylating, acceptor-acetylating) EC:1.2.4.1
   H+ + lipoamide + pyruvate → S(6)-acetyldihydrolipoamide + CO2  (mitochondrion)
   Genes: (HGNC:8806 and HGNC:8808) or HGNC:8807

60. acetyl-CoA:enzyme N6-(dihydrolipoyl)lysine S-acetyltransferase Glycolysis / Gluconeogenesis / Alanine and aspartate metabolism / Pyruvate metabolism EC:2.3.1.12, EC 2.3.1.168
   S(6)-acetyldihydrolipoamide + coenzyme A(4-) → acetyl-CoA(4-) + dihydrolipoamide  (mitochondrion)
   Genes: HGNC:2896

61. acetyl-CoA C-acetyltransferase, mitochondrial
   2 acetyl-CoA(4-) → acetoacetyl-CoA(4-) + coenzyme A(4-)  (mitochondrion)
   Genes: (HGNC:4801 and HGNC:4803) or HGNC:93

62. Hydroxymethylglutaryl CoA synthase (ir)
   acetoacetyl-CoA(4-) + acetyl-CoA(4-) + H2O → coenzyme A(4-) + H+ + (3S)-3-hydroxy-3-methylglutaryl-CoA  (mitochondrion)
   Genes: HGNC:5008

63. DMNONCRNCPT2
   coenzyme A(4-) + O-(4,8-dimethylnonanoyl)carnitine ⇌ (R)-carnitine + 4,8 dimethylnonanoyl-CoA  (mitochondrion)

64. fatty acid beta oxidation(C9br-->C7br)m
   coenzyme A(4-) + 4,8 dimethylnonanoyl-CoA + FAD + H2O + NAD(1-) → acetyl-CoA(4-) + 2,6-dimethylheptanoyl-CoA(4-) + FADH2(2-) + H+ + NADH(2-)  (mitochondrion)

65. Acetyl-CoA hydrolase Pyruvate metabolism EC:3.1.2.1
   acetyl-CoA(4-) + H2O → acetate + coenzyme A(4-) + H+  (mitochondrion)

66. Succinyl-CoA:glycine C-succinyl-transferase(decarboxylating) EC:2.3.1.37
   glycine + H+ + succinyl-CoA(5-) ⇌ 2-amino-3-oxoadipic acid + coenzyme A(4-)  (mitochondrion)
   Genes: HGNC:396 or HGNC:397

67. Succinyl-CoA:glycine C-succinyl-transferase(decarboxylating) EC:2.3.1.37
   2-amino-3-oxoadipic acid ⇌ 5-aminolevulinic acid + CO2  (mitochondrion)
   Genes: HGNC:396 or HGNC:397

68. Propinol adenylate:CoA ligase (AMP-forming) Propanoate metabolism EC:6.2.1.17
   Propinol adenylate + coenzyme A(4-) ⇌ AMP(2-) + 2 H+ + propionyl-CoA(4-)  (mitochondrion)
   Genes: HGNC:15814 or HGNC:16091 or HGNC:24723

69. RE1514
   ATP(4-) + coenzyme A(4-) + linoleate ⇌ AMP(2-) + linoleoyl-CoA + diphosphate(3-)  (mitochondrion)
   Genes: HGNC:16496 or HGNC:16526 or HGNC:3569 or HGNC:3570 or HGNC:3571

70. succinyl-CoA:enzyme N6-(dihydrolipoyl)lysine S-succinyltransferase Citrate cycle (TCA cycle) EC:2.3.1.61
   dihydrolipoamide + succinyl-CoA(5-) ⇌ S(8)-succinyldihydrolipoamide + coenzyme A(4-)  (mitochondrion)
   Genes: HGNC:2911

71. 2-oxoglutarate dehydrogenase E1 component Citrate cycle (TCA cycle) EC:1.2.4.2
   3-carboxy-1-hydroxypropylthiamine diphosphate + lipoamide ⇌ S(8)-succinyldihydrolipoamide + thiamine(1+) diphosphate(1-)  (mitochondrion)
   Genes: HGNC:8124

72. 2-oxoglutarate dehydrogenase E1 component Citrate cycle (TCA cycle) EC:1.2.4.2
   2-oxoglutarate(2-) + H+ + thiamine(1+) diphosphate(1-) → 3-carboxy-1-hydroxypropylthiamine diphosphate + CO2  (mitochondrion)
   Genes: HGNC:8124

73. Glutaryl-CoA:dihydrolipoamide S-succinyltransferase Lysine degradation EC:2.3.1.61
   S(8)-glutaryldihydrolipoamide + coenzyme A(4-) → dihydrolipoamide + glutaryl-CoA(5-)  (mitochondrion)
   Genes: HGNC:2911

74. Octanoyl-CoA:acetyl-CoA C-acyltransferase Fatty acid elongation in mitochondria / Fatty acid metabolism EC:2.3.1.16
   acetyl-CoA(4-) + octanoyl-CoA(4-) ⇌ 3-oxodecanoyl-CoA + coenzyme A(4-)  (mitochondrion)
   Genes: HGNC:83 or (HGNC:4801 and HGNC:4803)

75. (S)-Hydroxydecanoyl-CoA:NAD+ oxidoreductase Fatty acid elongation in mitochondria / Fatty acid metabolism EC:1.1.1.35 EC:1.1.1.211
   (S)-3-hydroxydecanoyl-CoA(4-) + NAD(1-) ⇌ 3-oxodecanoyl-CoA + H+ + NADH(2-)  (mitochondrion)
   Genes: HGNC:4799 or (HGNC:4801 and HGNC:4803)

76. Succinate-semialdehyde:NAD+ oxidoreductase Glutamate metabolism / Tyrosine metabolism / Butanoate metabolism EC:1.2.1.24 EC:1.2.1.16
   H2O + NAD(1-) + 4-oxobutanoate ⇌ 2 H+ + NADH(2-) + succinate(2-)  (mitochondrion)
   Genes: HGNC:408

77. EC:1.1.1.42
   isocitrate(3-) + NAD(1-) ⇌ oxalatosuccinate(3-) + H+ + NADH(2-)  (mitochondrion)
   Genes: HGNC:5384 and HGNC:5385 and HGNC:5386

78. Oxalosuccinate:NADP+ oxidoreductase (decarboxylating) Citrate cycle (TCA cycle) EC:1.1.1.42
   oxalatosuccinate(3-) + H+ → 2-oxoglutarate(2-) + CO2  (mitochondrion)
   Genes: HGNC:5383 or (HGNC:5384 and HGNC:5385 and HGNC:5386)

79. 2-oxoglutarate:[dihydrolipoyllysine-residue succinyltransferase]-lipoyllysine 2-oxidoreductase (decarboxylating, acceptor-succinylating) EC:1.2.4.2
   2-oxoglutarate(2-) + H+ + lipoamide → S(8)-succinyldihydrolipoamide + CO2  (mitochondrion)
   Genes: HGNC:8124

80. 4-aminobutanal:NAD+ 1-oxidoreductase; 4-aminobutyraldehyde:NAD+ oxidoreductase Urea cycle and metabolism of amino groups / beta-Alanine metabolism EC:1.2.1.3 EC:1.2.1.19
   4-ammoniobutanal + H2O + NAD(1-) ⇌ gamma-aminobutyric acid + 2 H+ + NADH(2-)  (mitochondrion)
   Genes: HGNC:403 or HGNC:404 or HGNC:407 or HGNC:412 or HGNC:877

81. 4-Aminobutyraldehyde:NAD+ oxidoreductase Urea cycle and metabolism of amino groups EC:1.2.1.3
   4-ammoniobutanal + H2O + NADP(3-) ⇌ gamma-aminobutyric acid + 2 H+ + NADPH(4-)  (mitochondrion)
   Genes: HGNC:403 or HGNC:404 or HGNC:407 or HGNC:412 or HGNC:877

82. trans-Hexadec-2-enoyl-CoA reductase Fatty acid elongation in mitochondria EC:1.3.1.38
   H+ + (E)-hexadec-2-enoyl-CoA(4-) + NADPH(4-) → NADP(3-) + palmitoyl-CoA(4-)  (mitochondrion)
   Genes: HGNC:19691

83. Glycerol:NADP+ oxidoreductase Glycerolipid metabolism EC:1.1.1.72 EC:1.1.1.2, EC 1.1.1.21, 1.1.1.372
   glycerol + NADP(3-) → D-glyceraldehyde + H+ + NADPH(4-)  (mitochondrion)
   Genes: HGNC:380 or HGNC:381

84. D-Glyceraldehyde:NAD+ oxidoreductase Glycerolipid metabolism EC:1.2.1.3
   D-glyceraldehyde + H2O + NAD(1-) → D-glycerate + 2 H+ + NADH(2-)  (mitochondrion)
   Genes: HGNC:403 or HGNC:404 or HGNC:407 or HGNC:412 or HGNC:877

85. ATP:(R)-glycerate 3-phosphotransferase Glycine, serine and threonine metabolism EC:2.7.1.31
   ATP(4-) + D-glycerate → 3-phosphonato-D-glycerate(3-) + ADP(3-) + H+  (mitochondrion)
   Genes: HGNC:24247

86. trans-4-Hydroxy-L-proline:NAD+ 5-oxidoreductase Arginine and proline metabolism EC:1.5.1.2
   trans-4-hydroxy-L-proline + NAD(1-) ⇌ (3R,5S)-1-pyrroline-3-hydroxy-5-carboxylic acid + 2 H+ + NADH(2-)  (mitochondrion)
   Genes: HGNC:17325

87. (S)-3-Hydroxydodecanoyl-CoA:NAD+ oxidoreductase Fatty acid elongation in mitochondria / Fatty acid metabolism EC:1.1.1.35 EC:1.1.1.211
   (S)-3-hydroxylauroyl-CoA(4-) + NAD(1-) ⇌ 3-oxolauroyl-CoA + H+ + NADH(2-)  (mitochondrion)
   Genes: HGNC:4799 or (HGNC:4801 and HGNC:4803)

88. Decanoyl-CoA:acetyl-CoA C-acyltransferase Fatty acid elongation in mitochondria / Fatty acid metabolism EC:2.3.1.16
   acetyl-CoA(4-) + decanoyl-CoA(4-) ⇌ 3-oxolauroyl-CoA + coenzyme A(4-)  (mitochondrion)
   Genes: HGNC:83 or (HGNC:4801 and HGNC:4803)

89. Lauroyl-CoA:acetyl-CoA C-acyltransferase Fatty acid elongation in mitochondria / Fatty acid metabolism EC:2.3.1.16
   3-oxotetradecanoyl-CoA + coenzyme A(4-) → acetyl-CoA(4-) + lauroyl-CoA(4-)  (mitochondrion)
   Genes: (HGNC:4803 and HGNC:82) or (HGNC:4803 and HGNC:83)

90. RE2916
   3-oxopalmitoleoyl-CoA + coenzyme A(4-) ⇌ cis-myrist-7-enoyl-CoA + acetyl-CoA(4-)  (mitochondrion)
   Genes: HGNC:4801 or HGNC:4803 or HGNC:83

91. RE2914
   cis-myrist-7-enoyl-CoA + FAD ⇌ trans,cis-myristo-2,7-dienoyl-CoA + FADH2(2-)  (mitochondrion)
   Genes: HGNC:89 or HGNC:88 or HGNC:92 or HGNC:21497

92. RE2920
   trans,cis-myristo-2,7-dienoyl-CoA + H2O ⇌ cis-(3S)-hydroxytetradec-7-enoyl-CoA  (mitochondrion)
   Genes: HGNC:3151 or HGNC:3247 or HGNC:4801 or HGNC:4803

93. RE2909
   cis-(3S)-hydroxytetradec-7-enoyl-CoA + NAD(1-) ⇌ 3-oxomyrist-7-enoyl-CoA + H+ + NADH(2-)  (mitochondrion)
   Genes: HGNC:4799 or HGNC:4800 or (HGNC:4801 and HGNC:4803)

94. RE2917
   3-oxomyrist-7-enoyl-CoA + coenzyme A(4-) ⇌ cis-laur-5-enoyl-CoA + acetyl-CoA(4-)  (mitochondrion)
   Genes: HGNC:4801 or HGNC:4803 or HGNC:83

95. RE2915
   trans,cis-dodeca-2,5-dienoyl-CoA + FADH2(2-) ⇌ cis-laur-5-enoyl-CoA + FAD  (mitochondrion)
   Genes: HGNC:89 or HGNC:88 or HGNC:92

96. RE3383
   3-oxo-10(R)-hydroxy-octadeca-6E,8E,12Z-trienoate + coenzyme A(4-) ⇌ 8(R)-hydroxy-hexadeca-4E,6E,10Z-trienoate + acetyl-CoA(4-)  (mitochondrion)
   Genes: HGNC:4801 or HGNC:4803 or HGNC:83

97. RE3384
   3-oxo-8(R)-hydroxy-hexadeca-6E,10Z-dienoate + coenzyme A(4-) ⇌ 6(R)-hydroxy-tetradeca-4E,8Z-dienoate + acetyl-CoA(4-)  (mitochondrion)
   Genes: HGNC:4801 or HGNC:4803 or HGNC:83

98. RE3388
   3-oxo-6(R)-hydroxy-tetradec-8-cis-enoate + coenzyme A(4-) ⇌ 4(R)-hydroxy-dodec-6Z-enoate + acetyl-CoA(4-)  (mitochondrion)
   Genes: HGNC:4801 or HGNC:4803 or HGNC:83

99. RE3394
   3-oxo-8(S)-hydroxy-hexadeca-6E,10Z-dienoate + coenzyme A(4-) ⇌ 6(S)-hydroxy-tetradeca-4E,8Z-dienoate + acetyl-CoA(4-)  (mitochondrion)
   Genes: HGNC:4801 or HGNC:4803 or HGNC:83

100. RE3396
   3-oxo-10(S)-hydroxy-octadeca-6E,8E,12Z-trienoate + coenzyme A(4-) ⇌ 8(S)-hydroxy-hexadeca-4E,6E-10Z-trienoate + acetyl-CoA(4-)  (mitochondrion)
   Genes: HGNC:4801 or HGNC:4803 or HGNC:83

101. RE3400
   3-oxo-6(S)-hydroxy-tetradec-8Z-enoate + coenzyme A(4-) ⇌ 4(S)-hydroxy-dodec-6Z-enoate + acetyl-CoA(4-)  (mitochondrion)
   Genes: HGNC:4801 or HGNC:4803 or HGNC:83

102. RE2908
   (S)-3-hydroxypalmitoleoyl-CoA + NAD(1-) ⇌ 3-oxopalmitoleoyl-CoA + H+ + NADH(2-)  (mitochondrion)
   Genes: HGNC:4799 or HGNC:4800 or (HGNC:4801 and HGNC:4803)

103. RE2910
   3(S)-3-hydroxydodecen-(5Z)-oyl-CoA + NAD(1-) ⇌ 3-oxolaur-cis-5-enoyl-CoA + H+ + NADH(2-)  (mitochondrion)
   Genes: HGNC:4799 or HGNC:4800 or (HGNC:4801 and HGNC:4803)

104. RE3250
   24(R),25(R)-varanoyl-CoA + NAD(1-) ⇌ 3alpha,7alpha,12alpha-trihydroxy-24-oxo-5beta-cholestan-26-oyl-CoA(4-) + H+ + NADH(2-)  (mitochondrion)
   Genes: HGNC:3247 or HGNC:4799 or HGNC:4800 or HGNC:5213

105. RE3387
   3(S),8(R)-dihydroxy-6E,10Z-hexadecadienoate + NAD(1-) ⇌ 3-oxo-8(R)-hydroxy-hexadeca-6E,10Z-dienoate + H+ + NADH(2-)  (mitochondrion)
   Genes: HGNC:3247 or HGNC:4799 or HGNC:4800 or HGNC:5213

106. RE3393
   3(S),6(R)-dihydroxy-tetradec-8Z-enoate + NAD(1-) ⇌ 3-oxo-6(R)-hydroxy-tetradec-8-cis-enoate + H+ + NADH(2-)  (mitochondrion)
   Genes: HGNC:3247 or HGNC:4799 or HGNC:4800 or HGNC:5213

107. RE3399
   3(S),8(S)-dihydroxy-6E,10Z-hexadecadienoate + NAD(1-) ⇌ 3-oxo-8(S)-hydroxy-hexadeca-6E,10Z-dienoate + H+ + NADH(2-)  (mitochondrion)
   Genes: HGNC:3247 or HGNC:4799 or HGNC:4800 or HGNC:5213

108. RE3402
   3(S),6(S)-dihydroxy-tetradec-8Z-enoate + NAD(1-) ⇌ 3-oxo-6(S)-hydroxy-tetradec-8Z-enoate + H+ + NADH(2-)  (mitochondrion)
   Genes: HGNC:3247 or HGNC:4799 or HGNC:4800 or HGNC:5213

109. RE2913
   palmitoleoyl-CoA(4-) + FAD ⇌ trans,cis-hexadeca-2,9-dienoyl-CoA + FADH2(2-)  (mitochondrion)
   Genes: HGNC:89 or HGNC:88 or HGNC:92 or HGNC:21497

110. RE2919
   trans,cis-hexadeca-2,9-dienoyl-CoA + H2O ⇌ (S)-3-hydroxypalmitoleoyl-CoA  (mitochondrion)
   Genes: HGNC:3151 or HGNC:3247 or HGNC:4801 or HGNC:4803

111. RE3184
   4(R),8-dimethyl-nonanoyl-CoA + FAD ⇌ 4(R),8-dimethyl-trans-2-nonenoyl-CoA + FADH2(2-)  (mitochondrion)
   Genes: HGNC:88 or HGNC:89 or HGNC:91

112. myristoyl-CoA:acetylCoA C-myristoyltransferase Fatty acid elongation in mitochondria / Fatty acid metabolism EC:2.3.1.16
   3-oxopalmitoyl-CoA(4-) + coenzyme A(4-) → acetyl-CoA(4-) + myristoyl-CoA(4-)  (mitochondrion)
   Genes: (HGNC:4803 and HGNC:82) or (HGNC:4803 and HGNC:83)

113. carnitine O-hexanoyl transferase
   O-hexanoylcarnitine + coenzyme A(4-) → (R)-carnitine + hexanoyl-CoA(4-)  (mitochondrion)
   Genes: HGNC:2330

114. carnitine O-hexanoyl transferase
   O-decanoylcarnitine + coenzyme A(4-) → (R)-carnitine + decanoyl-CoA(4-)  (mitochondrion)
   Genes: HGNC:2330

115. carnitine transferase
   coenzyme A(4-) + O-lauroyl-L-carnitine → (R)-carnitine + lauroyl-CoA(4-)  (mitochondrion)
   Genes: HGNC:2330

116. FAOXC204184m2
   coenzyme A(4-) + (8Z,11Z,14Z,17Z)-icosatetraenoyl-CoA(4-) + FAD + H2O + NAD(1-) → acetyl-CoA(4-) + FADH2(2-) + H+ + NADH(2-) + (6Z,9Z,12Z,15Z)-octadecatetraenoyl-CoA(4-)  (mitochondrion)
   Genes: (HGNC:21497 and HGNC:4801 and HGNC:4803) or (HGNC:30211 and HGNC:4801 and HGNC:4803) or (HGNC:4801 and HGNC:4803 and HGNC:88) or (HGNC:4801 and HGNC:4803 and HGNC:92)

117. trans-Dodec-2-enoyl-CoA reductase Fatty acid elongation in mitochondria EC:1.3.1.38
   trans-dodec-2-enoyl-CoA(4-) + H+ + NADPH(4-) → lauroyl-CoA(4-) + NADP(3-)  (mitochondrion)
   Genes: HGNC:19691

118. Isocitrate:NADP+ oxidoreductase (decarboxylating) Citrate cycle (TCA cycle) EC:1.1.1.42
   isocitrate(3-) + NADP(3-) → oxalatosuccinate(3-) + H+ + NADPH(4-)  (mitochondrion)
   Genes: HGNC:5383